Exchange/demand reaction in Enterococcus faecium 9731352 4
Subsystem of AGORA2 Enterococcus faecium 9731352 4, a genome-scale metabolic model of Enterococcus faecium 9731352 4, version 2.01. It holds 163 reactions and 114 genes.

1. Demand for ATP, Cytosolic
   ATP + H2O => ADP + H+ + phosphate  (cytosol)
   MetaNetX MNXR892

2. DNA replication
   => DNA replication  (cytosol)
   Genes: SGE_RS03480 and SGE_RS15490 and SGE_RS10125 and SGE_RS10405 and unknown gene and SGE_RS10365 and unknown gene and SGE_RS03910 and (SGE_RS07635 or SGE_RS07020) and SGE_RS03465 and SGE_RS10300 and SGE_RS08190 and (SGE_RS13650 or SGE_RS03490) and SGE_RS10370 and SGE_RS09645 and SGE_RS10130 and SGE_RS07945 and SGE_RS10175 and SGE_RS03460 and SGE_RS06030 and SGE_RS06055 and SGE_RS03475 and (SGE_RS07940 or SGE_RS05415)

3. Protein biosynthesis
   => Protein biosynthesis  (cytosol)
   Genes: SGE_RS07045 and SGE_RS07575 and SGE_RS05955 and SGE_RS03715 and SGE_RS15350 and SGE_RS15155 and SGE_RS03730 and SGE_RS09465 and SGE_RS06190 and SGE_RS04030 and SGE_RS09205 and SGE_RS04430 and SGE_RS06900 and SGE_RS07960 and SGE_RS15650 and SGE_RS03495 and SGE_RS15480 and SGE_RS03720 and SGE_RS15865 and SGE_RS03765 and SGE_RS03735 and SGE_RS07955 and (SGE_RS14980 or SGE_RS07450) and SGE_RS07950 and SGE_RS14300 and SGE_RS09470 and SGE_RS11030 and SGE_RS03740 and SGE_RS14930 and SGE_RS03660 and SGE_RS03485 and SGE_RS03755 and SGE_RS09475 and SGE_RS03805 and SGE_RS15375 and SGE_RS03505 and SGE_RS11220 and SGE_RS05840 and SGE_RS03705 and SGE_RS03745 and SGE_RS06180 and SGE_RS09640 and SGE_RS05500 and unknown gene and SGE_RS03710 and SGE_RS03680 and SGE_RS07595 and SGE_RS15160 and SGE_RS06370 and SGE_RS03685 and SGE_RS11215 and SGE_RS03775 and SGE_RS14935 and SGE_RS03665 and SGE_RS03770 and SGE_RS04165 and SGE_RS10750 and SGE_RS11265 and SGE_RS03760 and (SGE_RS04275 or SGE_RS03750) and SGE_RS03385 and SGE_RS10775 and SGE_RS03695 and SGE_RS03780 and SGE_RS03800 and SGE_RS15660 and SGE_RS05145 and SGE_RS03690 and SGE_RS03700 and SGE_RS03820 and SGE_RS03850 and SGE_RS03455 and SGE_RS03725 and SGE_RS15860 and SGE_RS03810 and SGE_RS14940 and SGE_RS04435

4. RNA transcription
   => RNA transcription  (cytosol)
   Genes: SGE_RS03905 and SGE_RS10270 and SGE_RS03815 and SGE_RS15945 and SGE_RS10400 and (SGE_RS13720 or SGE_RS15950) and SGE_RS14770 and unknown gene and SGE_RS14765 and SGE_RS10770 and SGE_RS03450 and SGE_RS07645 and unknown gene

Boundary reactions, cytosol, leaves the system: 2-(Hydroxymethyl)phenol; 4-Hydroxy-benzyl alcohol; 5-deoxyribose; Hydroquinone; Sodium; teichuronic acid (GlcA + GalNac, 45 repeating unit).

Boundary reactions, cytosol, both ways: 4,5-dihydroxy-2,3-pentanedione; Produced biomass; Peptidoglycan polymer (n-1 subunits).

Boundary reactions, extracellular space, both ways: 1,2-Diacyl-sn-glycerol (dioctadecanoyl, n-C18:0); 1,5-Diaminopentane; 2-Oxobutanoate; L-dopa; 4-Aminobutanoate; 4-Amino-5-hydroxymethyl-2-methylpyrimidine; 7-Aminoclonazepam; chenodeoxycholate; Acetate; Acetaldehyde; N-acetyl-D-glucosamine; (R)-Acetoin; Adenosine; Adenosylcobalamin; D-alanine; L-alanine; L-alanyl-L-aspartate; L-alanyl-L-glutamine; L-alanyl-L-glutamate; L-alanylglycine; L-alanyl-L-histidine; L-alanyl-L-leucine; L-alanyl-L-threonine; 7-Amino Nitrozepam; L-arabinose; Arabinotriose; Arbutin; L-arginine; Arsenobetaine; Biotin; calcium(2+); Cadmium; cellobiose; L-cysteinylglycine; Chloramphenicol; Choline; Cholate; Choline sulfate; Chloride; Carbon dioxide; Co2+; L-Carnitine; crotonobetaine; Cu2+; Clonazepam; Gemcitabine; 2,2-Difluorodeoxyuridine; glycochenodeoxycholate; 1,4-Dihydroxy-2-naphthoate; Dopamine; 2-deoxy-D-ribose; Ethanol; Fe2+; Fe3+; Ferrichrome; Folate; Formate; D-Fructose; D-Galactose; galactitol; D-Glucosamine; gamma-butyrobetaine; glycocholate; D-glucose; L-glutamine; L-glutamate; Glycine; Glycyl-L-asparagine; Glycyl-L-aspartate; glycine betaine; Glycerol; Gly-Cys; Glycyl-L-glutamine; Glycyl-L-glutamate; Glycylleucine; Glycyl-L-methionine; Glycylphenylalanine; Glycylproline; Glycyl-L-tyrosine; proton; Water; Hg2+; L-histidine; Hypoxanthine; L-isoleucine; potassium; Kestose (2 fru, 1 glc inulin-type fructo-oligosaccharide); Kestopentaose (4 fru, 1 glc inulin-type fructo-oligosaccharide); Kestotetraose (3 fru, 1 glc inulin-type fructo-oligosaccharide); D-lactate; L-lactate; Lactulose; Lactose; L-leucine; L-lysine; Maltose; Maltohexaose; maltotriose; D-Mannose; mannotriose (beta-1,4); D-Methionine; L-methionine; L-methionyl-L-alanine; L-methionine-R-sulfoxide; L-Methionine Sulfoxide; magnesium; Mn2+; D-Mannitol; Menaquinone 7; Menaquinone 8; Sodium; Nicotinate; Nitrosochloramphenicol; Ammonium; Nitrite; Nitrazepam, Benzalin, Neozepam; O2; Ornithine; Lead; Protoheme; hydrogenphosphate; (R)-Pantothenate; L-proline; Putrescine; Ubiquinone-8; D-ribose; Riboflavin; Salicin; D-glucitol; D-serine; L-serine; Siroheme; sulfate; Spermidine; Stachyose; Succinate; Sucrose; Taurine; taurocholate; taurochenodeoxycholate; Thiamin; L-threonine; Trehalose; L-tryptophan; Tyramine; L-tyrosine; uracil; L-valine; Xanthine; Zinc.

Genes: SGE_RS03480, SGE_RS15490, SGE_RS10125, SGE_RS10405, SGE_RS10365, SGE_RS03910, SGE_RS07635, SGE_RS07020, SGE_RS03465, SGE_RS10300, SGE_RS08190, SGE_RS13650, SGE_RS03490, SGE_RS10370, SGE_RS09645, SGE_RS10130, SGE_RS07945, SGE_RS10175, SGE_RS03460, SGE_RS06030, SGE_RS06055, SGE_RS03475, SGE_RS07940, SGE_RS05415, SGE_RS07045, SGE_RS07575, SGE_RS05955, SGE_RS03715, SGE_RS15350, SGE_RS15155, SGE_RS03730, SGE_RS09465, SGE_RS06190, SGE_RS04030, SGE_RS09205, SGE_RS04430, SGE_RS06900, SGE_RS07960, SGE_RS15650, SGE_RS03495, SGE_RS15480, SGE_RS03720, SGE_RS15865, SGE_RS03765, SGE_RS03735, SGE_RS07955, SGE_RS14980, SGE_RS07450, SGE_RS07950, SGE_RS14300, SGE_RS09470, SGE_RS11030, SGE_RS03740, SGE_RS14930, SGE_RS03660, SGE_RS03485, SGE_RS03755, SGE_RS09475, SGE_RS03805, SGE_RS15375, SGE_RS03505, SGE_RS11220, SGE_RS05840, SGE_RS03705, SGE_RS03745, SGE_RS06180, SGE_RS09640, SGE_RS05500, SGE_RS03710, SGE_RS03680, SGE_RS07595, SGE_RS15160, SGE_RS06370, SGE_RS03685, SGE_RS11215, SGE_RS03775, SGE_RS14935, SGE_RS03665, SGE_RS03770, SGE_RS04165, SGE_RS10750, SGE_RS11265, SGE_RS03760, SGE_RS04275, SGE_RS03750, SGE_RS03385, SGE_RS10775, SGE_RS03695, SGE_RS03780, SGE_RS03800, SGE_RS15660, SGE_RS05145, SGE_RS03690, SGE_RS03700, SGE_RS03820, SGE_RS03850, SGE_RS03455, SGE_RS03725, SGE_RS15860, SGE_RS03810, SGE_RS14940, SGE_RS04435, SGE_RS03905, SGE_RS10270, SGE_RS03815, SGE_RS15945, SGE_RS10400, SGE_RS13720, SGE_RS15950, SGE_RS14770, SGE_RS14765, SGE_RS10770, SGE_RS03450, SGE_RS07645